Folate metabolism in Enterococcus faecalis B1851
Subsystem of AGORA2 Enterococcus faecalis B1851, a genome-scale metabolic model of Enterococcus faecalis B1851, version 2.01. It holds 22 reactions and 17 genes.

1. 4-amino-4-deoxychorismate synthase, EC 2.6.1.85
   chorismate + L-glutamine → 4-amino-4-deoxychorismate + L-glutamate  (cytosol)

2. 4-aminobenzoate synthase, EC 4.1.3.38
   4-amino-4-deoxychorismate → 4-Aminobenzoate + H+ + Pyruvate  (cytosol)

3. dihydropteroate synthase, EC 2.5.1.15
   2-Amino-4-hydroxy-6-hydroxymethyl-7,8-dihydropteridine + 4-Aminobenzoate → Dihydropteroate + H2O  (cytosol)
   Genes: SO5_RS20315

4. dihydrofolate synthase, EC 6.3.2.12
   ATP + Dihydropteroate + L-glutamate → ADP + 7,8-Dihydrofolate + H+ + phosphate  (cytosol)
   Genes: 1157381.3.2700_11_19.peg

5. dihydrofolate reductase, EC 1.5.1.3
   7,8-Dihydrofolate + NADP+ ⇌ Folate + NADPH  (cytosol)
   Genes: SO5_RS12325 or SO5_RS05785

6. Dihydrofolate Reductase, EC 1.5.1.3
   7,8-Dihydrofolate + H+ + NADPH ⇌ NADP+ + 5,6,7,8-Tetrahydrofolate  (cytosol)
   Genes: 1157381.3.1523_12.peg or 1157381.3.283_12.peg or 1157381.3.3236_12.peg

7. TetrahydrofolateL-glutamate gamma-ligase (ADP-forming), EC 6.3.2.17
   ATP + L-glutamate + 5,6,7,8-Tetrahydrofolate → ADP + H+ + phosphate + Tetrahydrofolyl-[Glu](2)  (cytosol)
   Genes: 1157381.3.2700_11_19.peg

8. Formate-Tetrahydrofolate Ligase, EC 6.3.2.17
   ATP + Formate + 5,6,7,8-Tetrahydrofolate → 10-Formyltetrahydrofolate + ADP + phosphate  (cytosol)
   Genes: SO5_RS13025

9. Folylpolyglutamate Synthetase (10Fthf), EC 6.3.2.17
   10-Formyltetrahydrofolate + ATP + 4 L-glutamate → 10-formyltetrahydrofolate-[Glu](5) + ADP + 3 H2O + H+ + phosphate  (cytosol)
   Genes: SO5_RS18340 and SO5_RS18340

10. Methenyltetrahydrofolate Cyclohydrolase, EC 3.5.4.9
   H2O + 5,10-Methenyltetrahydrofolate ⇌ 10-Formyltetrahydrofolate + H+  (cytosol)
   Genes: SO5_RS13025 or (SO5_RS09345 and SO5_RS09345)

11. dihydropteroate synthase, EC 2.5.1.15
   2-Amino-4-hydroxy-6-hydroxymethyl-7,8-dihydropteridine diphosphate + 4-Aminobenzoate → Dihydropteroate + Diphosphate  (cytosol)
   Genes: 1157381.3.3089.peg

12. alkaline phosphatase (Dihydroneopterin), EC 3.1.3.1
   7,8-dihydroneopterin 3-triphosphate(4-) + 3 H2O → Dihydroneopterin + 2 H+ + 3 phosphate  (cytosol)
   Genes: SO5_RS18975

13. dihydroneopterin aldolase, EC 4.1.2.25
   Dihydroneopterin → 2-Amino-4-hydroxy-6-hydroxymethyl-7,8-dihydropteridine + glycolaldehyde  (cytosol)
   Genes: 1157381.3.3093_7.peg

14. 2-amino-4-hydroxy-6-hydroxymethyldihydropteridine diphosphokinase, EC 2.7.6.3
   2-Amino-4-hydroxy-6-hydroxymethyl-7,8-dihydropteridine + ATP → 2-Amino-4-hydroxy-6-hydroxymethyl-7,8-dihydropteridine diphosphate + AMP + H+  (cytosol)
   Genes: 1157381.3.3092.peg

15. Meso-diaminopimelate D-dehydrogenase, EC 1.4.1.16
   meso-2,6-Diaminoheptanedioate + H2O + NADP+ ⇌ H+ + L-2-Amino-6-oxopimelate + NADPH + Ammonium  (cytosol)
   Genes: 1157381.3.1455.peg

16. 5-Formethyltetrahydrofolate Cyclo-Ligase, EC 6.3.3.2
   5-formyltetrahydrofolate(2-) + ATP → ADP + 5,10-Methenyltetrahydrofolate + phosphate  (cytosol)
   Genes: SO5_RS17655

17. Methylenetetrahydrofolate Dehydrogenase (NADP), EC 1.5.1.5
   5,10-Methylenetetrahydrofolate + NADP+ ⇌ 5,10-Methenyltetrahydrofolate + NADPH  (cytosol)
   Genes: SO5_RS09345 and SO5_RS09345

18. methylenetetrahydrofolate reductase NADPH2, EC 1.5.1.20
   5-Methyltetrahydrofolate + NADP+ ⇌ 2 H+ + 5,10-Methylenetetrahydrofolate + NADPH  (cytosol)

19. GTP 7, 8-8, 9-Dihydrolase, EC 3.5.4.16
   GTP + H2O → Formamidopyrimidine nucleoside triphosphate  (cytosol)
   Genes: SO5_RS20325

20. Formamidopyrimidine Nucleoside Triphosphate 7, 8-8, 9-Dihydrolase, EC 3.5.4.16
   Formamidopyrimidine nucleoside triphosphate + H2O → 2,5-Diaminopyrimidine nucleoside triphosphate + Formate + H+  (cytosol)
   Genes: SO5_RS20325

21. GTP 7, 8-8, 9-Dihydrolase, EC 3.5.4.16
   2,5-Diaminopyrimidine nucleoside triphosphate → 2,5-Diamino-6-(5-triphosphoryl-3,4-trihydroxy-2-oxopentyl)- amino-4-oxopyrimidine  (cytosol)
   Genes: SO5_RS20325

22. 2-Amino-4-Hydroxy-6- (Erythro-1, 2, 3-Trihydroxypropyl) Dihydropteridine Triphosphate 7, 8-8, 9-Dihydrolase, EC 3.5.4.16
   7,8-dihydroneopterin 3-triphosphate(4-) + H2O → 2,5-Diamino-6-(5-triphosphoryl-3,4-trihydroxy-2-oxopentyl)- amino-4-oxopyrimidine  (cytosol)
   Genes: SO5_RS20325